Organism: Saccharomyces cerevisiae S288C
Source: YMDB

## Proteins
Probable 1-acyl-sn-glycerol-3-phosphate acyltransferase (SLC1, YDL052C, P33333); Glycerol-3-phosphate O-acyltransferase 1 (GPT1, YBL011W, P32784); Glycerol-3-phosphate O-acyltransferase 2 (GPT2, YKR067W, P36148); Lysophospholipid acyltransferase (ALE1, YOR175C, Q08548); CDP-diacylglycerol--glycerol-3-phosphate 3-phosphatidyltransferase (PGS1, YCL004W, P25578); Phosphatidate cytidylyltransferase (CDS1, YBR029C, P38221); Cardiolipin synthase (CRD1, YDL142C, Q07560); Lipase 5 (TGL5, YOR081C, Q12043); Lipase 4 (TGL4, YKR089C, P36165); Phosphatidylglycerophosphatase GEP4, mitochondrial (GEP4, YHR100C, P38812); Taz1p (N1NWI7); Cld1p (N1P9W4); Mitochondrial distribution and morphology protein 35 (MDM35, YKL053C-A, O60200); Mitochondrial distribution and morphology protein 10 (MDM10, YAL010C, P18409); Maintenance of mitochondrial morphology protein 1 (MMM1, YLL006W, P41800); Mitochondrial distribution and morphology protein 34 (MDM34, YGL219C, P53083); Phosphatidate cytidylyltransferase, mitochondrial (TAM41, YGR046W, P53230); Protein UPS1, mitochondrial (UPS1, YLR193C, Q05776); Lysophosphatidic acid:oleoyl-CoA acyltransferase 1 (LOA1, YPR139C, Q06508); Mitochondrial distribution and morphology protein 12 (MDM12, YOL009C, Q92328)

## Metabolites
Coenzyme A; Glycerol 3-phosphate; Pyrophosphate; LPA(16:0/0:0); Cytidine triphosphate; Palmityl-CoA; Dihydroxyacetone phosphate; Cytidine monophosphate; NADPH; NADP; hexadec-2-enoyl-CoA; palmitoyl-CoA; hydron; water; phosphate; PA(14:0/16:1(9Z)); PA(16:0/16:1(9Z)); CL(14:0/16:1(9Z)/20:0/22:1(11Z)); 1-MLCL(0:0/16:0/16:0/16:0); 2-MLCL(16:0/16:0/16:0/0:0); CDP-DG(14:0/16:1(9Z)); CDP-DG(16:0/16:0); PGP(14:0/16:1(9Z)); PG(14:0/16:1(9Z)); Glycerone phosphate

## Reactions of these enzymes among the pathway's metabolites
1. PA(14:0/16:1(9Z)) + Hydrogen Ion + Cytidine triphosphate => Pyrophosphate + CDP-DG(14:0/16:1(9Z)); enzyme: Phosphatidate cytidylyltransferase (CDS1), Phosphatidate cytidylyltransferase, mitochondrial (TAM41)
2. CDP-DG(14:0/16:1(9Z)) + Glycerol 3-phosphate => PGP(14:0/16:1(9Z)) + Hydrogen Ion + Cytidine monophosphate; enzyme: CDP-diacylglycerol--glycerol-3-phosphate 3-phosphatidyltransferase (PGS1)
3. PGP(14:0/16:1(9Z)) + Water => Phosphate + PG(14:0/16:1(9Z)); enzyme: Phosphatidylglycerophosphatase GEP4, mitochondrial (GEP4)
4. PG(14:0/16:1(9Z)) + CDP-DG(16:0/16:0) => Cytidine monophosphate + Hydrogen Ion + CL(14:0/16:1(9Z)/20:0/22:1(11Z)); enzyme: Cardiolipin synthase (CRD1)
5. CL(14:0/16:1(9Z)/20:0/22:1(11Z)) => 1-MLCL(0:0/16:0/16:0/16:0); enzyme: Cld1p (N1P9W4)
6. 2-MLCL(16:0/16:0/16:0/0:0) => CL(14:0/16:1(9Z)/20:0/22:1(11Z)); enzyme: Taz1p (N1NWI7)

Pathway: Cardiolipin Biosynthesis CL(14:0/16:1(9Z)/20:0/22:1(11Z)) (PW009218)